Transport in an organism or community that the file does not name
Subsystem of allFastcore_output (diCenzo-GC/Tn-Core), a genome-scale metabolic model of an organism or community that the file does not name. It holds 24 reactions and 88 genes.
The model file names no subsystems; reactions are grouped by the subsystem or pathway that their identifiers have in BiGG, VMH, KEGG or MetaCyc, so a group may be only a fragment of its pathway.

1. magnesium transport in/out via permease (no H+), EC 1.A.35.-.-
   Mg [cytosol] ⇌ Mg [extracellular space]
   Genes: (smc00874 or smc00399) or smc01261
   Note: PROTEIN_ASSOCIATION:((corA2 or corA1) or smc01261);PROTEIN_CLASS:TC-1.A.35

2. ZN2t4
   H+ [extracellular space] + K+ [extracellular space] + Zn2+ [cytosol] ⇌ H+ [cytosol] + K+ [cytosol] + Zn2+ [extracellular space]
   Genes: smc04167
   Note: PROTEIN_ASSOCIATION:smc04167

3. Orthophosphate-ABC transport, EC 3.6.3.27, 3.A.1.7.-, 7.3.2.1
   ATP [cytosol] + H2O [cytosol] + Phosphate [extracellular space] ⇌ H+ [cytosol] + ADP [cytosol] + 2 Phosphate [cytosol]
   Genes: smc02142 and (smc02144 or smc02145) and smc02143 and smc02146
   Note: PROTEIN_ASSOCIATION:(pstB and (pstC or smc02145) and pstA and smc02146);PROTEIN_CLASS:TC-3.A.1.7

4. cytochrome oxidase bd (menaquinol-8: 2 protons)
   2 H+ [cytosol] + 0.5 O2 [cytosol] + Menaquinol 8 [cytosol] → H2O [cytosol] + Menaquinone 8 [cytosol] + 2 H+ [extracellular space]
   Genes: smb22024 or smb21487 or smb21489 or smb21488 or smc00188 or smc02463 or smc00187
   Note: PROTEIN_ASSOCIATION:(cyoD or cyoA or cyoC or cyoB or fbcB or sdhC or fbcF)

5. NADH dehydrogenase (ubiquinone-8 & 3.5 protons), EC 1.6.5.3
   4.5 H+ [cytosol] + NADH [cytosol] + Ubiquinone-8 [cytosol] ⇌ NAD [cytosol] + 3.5 H+ [extracellular space] + Ubiquinol-8 [cytosol]
   Genes: (smc01924 or sma1544) and (smc01925 or sma1538 or sma1541) and (smc01923 or sma1545) and (sma1535 or smc01927) and (smc01917 or sma1526 or smc01919) and (sma1516 or smc01921) and (smc01913 or sma1532) and (smc01922 or sma1519) and (sma1536 or smc01926) and (sma1525 or smc01918) and (smc01920 or sma1523) and (smc01914 or sma1531) and (sma1533 or smc01912) and (smc01915 or sma1529)
   Note: PROTEIN_ASSOCIATION:((nuoK1 or nuoK2) and (nuoL or sma1538 or sma1541) and (nuoJ or nuoJ2) and (nuoN2 or nuoN) and (nuoE1 or nuoE2 or smc01919) and (nuoH2 or nuoH) and (nuoB1 or nuoB2) and (nuoI or nuoI2) and (nuoM2 or nuoM) and (nuoF2 or nuoF1) and (nuoG1 or nuoG2) and (nuoC1 or nuoC2) and (nuoA2 or nuoA1) and (nuoD1 or nuoD2));PROTEIN_CLASS:1.6.5.3

6. cytochrome-c oxidase (H+/e- = 2), EC 1.9.3.1
   6 H+ [cytosol] + 0.5 O2 [cytosol] + 2 Cytochrome c2+ [cytosol] ⇌ H2O [cytosol] + 4 H+ [extracellular space] + 2 Cytochrome c3+ [cytosol]
   Genes: (smb21370 or smc00013) and smc03941 and (smc00010 or smb21370) and (smc00009 or smb20174 or smb21368)
   Note: PROTEIN_ASSOCIATION:((smb21370 or ctaE) and smc03941 and (ctaD or smb21370) and (ctaC or smb20174 or smb21368));PROTEIN_CLASS:1.9.3.1,

7. PIt8, EC 2.A.58.-.-
   Phosphate [extracellular space] + 3 Na+ [extracellular space] ⇌ Phosphate [cytosol] + 3 Na+ [cytosol]
   Genes: smb20153 or smc00233 or smb21536
   Note: PROTEIN_ASSOCIATION:(smb20153 or smc00233 or smb21536);PROTEIN_CLASS:TC-2.A.58

8. D-Glucose-ABC transport, EC 7.5.2.-
   ATP [cytosol] + H2O [cytosol] + D-Glucose [extracellular space] → H+ [cytosol] + ADP [cytosol] + Phosphate [cytosol] + D-Glucose [cytosol]
   Genes: (smb20155 and smb20156 and smb20157 and smb20158) or (smc02471 and smc02472 and smc02473 and smc02474) or (smb20231 and smb20232 and smb20233 and smb20235)
   Note: PROTEIN_ASSOCIATION:((smb20155 and smb20156 and smb20157 and smb20158) or (smc02471 and smc02472 and smc02473 and smc02474) or (smb20231 and smb20232 and smb20233 and smb20235))

9. Ammonia transport via diffusion
   NH3 [extracellular space] ⇌ NH3 [cytosol]
   Genes: smc03807
   Note: PROTEIN_ASSOCIATION:amtB

10. iron (II) transport via ABC system
   ATP [cytosol] + H2O [cytosol] + Fe2+ [extracellular space] → H+ [cytosol] + ADP [cytosol] + Phosphate [cytosol] + Fe2+ [cytosol]
   Genes: unknown gene
   Note: PROTEIN_ASSOCIATION:Unknown

11. Biotin ABC transporter
   ATP [cytosol] + H2O [cytosol] + BIOT [extracellular space] → H+ [cytosol] + ADP [cytosol] + Phosphate [cytosol] + BIOT [cytosol]
   Genes: smc00964
   Note: PROTEIN_ASSOCIATION:smc00964

12. Potassium uptake, EC 1.A.1.-.-
   K+ [extracellular space] ⇌ K+ [cytosol]
   Genes: smb21251 or sma1582 or smc04176 or sma0630 or sma0937 or smc00028
   Note: PROTEIN_ASSOCIATION:(smb21251 or sma1582 or smc04176 or sma0630 or sma0937 or smc00028);PROTEIN_CLASS:1.A.1

13. calcium transport in/out via proton antiporter, EC 2.A.19.-.-
   H+ [extracellular space] + Ca2+ [cytosol] ⇌ H+ [cytosol] + Ca2+ [extracellular space]
   Genes: smc02224
   Note: PROTEIN_ASSOCIATION:chaA;PROTEIN_CLASS:TC-2.A.19

14. sulfate transport in via proton symport, EC 2.A.53.-.-
   H+ [extracellular space] + Sulfate [extracellular space] ⇌ H+ [cytosol] + Sulfate [cytosol]
   Genes: smc00476 or smb20070
   Note: PROTEIN_ASSOCIATION:(smc00476 or smb20070);PROTEIN_CLASS:TC-2.A.53

15. Thiamine transport in via proton symport
   H+ [extracellular space] + Thiamin [extracellular space] ⇌ H+ [cytosol] + Thiamin [cytosol]
   Genes: smc00922
   Note: PROTEIN_ASSOCIATION:smc00922

16. cobalt transport in/out via permease (no H+)
   Co2+ [cytosol] ⇌ Co2+ [extracellular space]
   Genes: smc00874 or smc00399
   Note: PROTEIN_ASSOCIATION:(corA2 or corA1)

17. Fe3+-ABC transport, EC 3.6.3.30, 7.2.2.e
   ATP [cytosol] + H2O [cytosol] + fe3 [extracellular space] → H+ [cytosol] + ADP [cytosol] + Phosphate [cytosol] + fe3 [cytosol]
   Genes: smc00784 and smc00775 and unknown gene
   Note: PROTEIN_ASSOCIATION:(fbpA and fbpB and Unknown)

18. H2Ot5
   H2O [cytosol] → H2O [extracellular space]
   Note: PROTEIN_ASSOCIATION:

19. CO2 transport via diffusion
   CO2 [extracellular space] ⇌ CO2 [cytosol]
   Note: PROTEIN_ASSOCIATION:

20. O2 transport via diffusion
   O2 [extracellular space] ⇌ O2 [cytosol]
   Note: PROTEIN_ASSOCIATION:

21. 5mta transport irreversible, extracellular
   5-Methylthioadenosine [cytosol] → 5-Methylthioadenosine [extracellular space]
   Genes: unknown gene
   Note: PROTEIN_ASSOCIATION:Unknown

22. D-mannose transport via PEP:Pyr PTS (periplasm)
   Phosphoenolpyruvate [cytosol] + D-Mannose [extracellular space] ⇌ Pyruvate [cytosol] + D-mannose-6-phosphate [cytosol]
   Genes: smc02753
   Note: PROTEIN_ASSOCIATION:smc02753;PROTEIN_CLASS:2.7.1.69

23. Manganese-ABC transport, EC 3.6.3.35, 3.A.1.15.-, 7.2.2.c
   ATP [cytosol] + H2O [cytosol] + Mn2+ [extracellular space] → H+ [cytosol] + ADP [cytosol] + Phosphate [cytosol] + Mn2+ [cytosol]
   Genes: smc02508 and smc02507 and smc02509 and smc02506
   Note: PROTEIN_ASSOCIATION:(sitB and sitC and sitA and sitD);PROTEIN_CLASS:3.A.1.15

24. manganese (Mn+2) transport out via proton antiport (periplasm)
   H+ [extracellular space] + Mn2+ [cytosol] ⇌ H+ [cytosol] + Mn2+ [extracellular space]
   Genes: smc02724
   Note: PROTEIN_ASSOCIATION:smc02724